iCN718 strain model 470.1765: Starch and sucrose metabolism
Organism: Acinetobacter baumannii strain 470.1765
3 reactions and 2 genes.

- H2O + Alpha,alpha'-Trehalose 6-phosphate -> D-Glucose 6-phosphate + D-Glucose in the cytosol. Trehalose-6-phosphate hydrolase (EC 3.2.1.122, 3.2.1.93), no gene assigned.
- D-Glucose 6-phosphate + UDPglucose <-> H+ + Alpha,alpha'-Trehalose 6-phosphate + UDP C9H11N2O12P2 in the cytosol. Alpha,alpha-trehalose-phosphate synthase (UDP-forming) (EC 2.4.1.15), encoded by ABAYE3007.
- H2O + Alpha,alpha'-Trehalose 6-phosphate -> Phosphate + Trehalose in the cytosol. Trehalose-phosphatase (EC 3.1.3.12), encoded by ABAYE3006.